modelSCE_COL (edkerk/pcSecYeastSpecies): Transport (part 21 of 50)
Organism: Saccharomyces cerevisiae S288C
9744 reactions and 290 genes.
The model file names no subsystems; reactions are grouped by the subsystem or pathway that their identifiers have in BiGG, VMH, KEGG or MetaCyc, so a group may be only a fragment of its pathway.

reaction | equation | compartment | EC | gene rule | PMID
YDR367W_COPII_ERGL_sec_Sec13p_Sec31p_Sec16p_Sed4p_Sec5p_Sec17p_complex: YDR367W_COPII_common_ERGLA_Sec12p_Sar1p_Sec23p_Sec24p_Erv29p COPII formation | YDR367W_COP_coated [endoplasmic reticulum] → YDR367W_COP_coated [cytoplasm] | several | - | - | -
YDR367W_COPII_ERGL_sec_Ypt1p_Uso1p_bug1p_Bet3p_Bet5p_Trs20p_Trs23p_Trs31p_Trs33p_complex: YDR367W_COPII_common_ERGLA_Ypt1p_Uso1p_bug1p_Bet3p_Bet5p_Trs20p_Trs23p_Trs31p_Trs33p COPII fusion | H2O [cytoplasm] + GTP [cytoplasm] + YDR367W_COP_coated [cytoplasm] → H+ [cytoplasm] + phosphate [cytoplasm] + GDP [cytoplasm] + YDR367W [Golgi] | several | - | - | -
YDR367W_transportFromGolgiToOthercompartment: YDR367W mature transportFromGolgiToOthercompartment | YDR367W_mature [Golgi] → YDR367W_folding [Golgi membrane] | several | - | - | -
r_3428_complex_formation | YDR367W_folding [Golgi membrane] + YKL004W_folding [Golgi] → r_3428_complex [cytoplasm] | several | - | - | -
r_3429_complex_formation | YDR367W_folding [Golgi membrane] + YKL004W_folding [Golgi] → r_3429_complex [cytoplasm] | several | - | - | -
r_3430_complex_formation | YDR367W_folding [Golgi membrane] + YKL004W_folding [Golgi] → r_3430_complex [cytoplasm] | several | - | - | -
r_3431_complex_formation | YDR367W_folding [Golgi membrane] + YKL004W_folding [Golgi] → r_3431_complex [cytoplasm] | several | - | - | -
r_3432_complex_formation | YDR367W_folding [Golgi membrane] + YKL004W_folding [Golgi] → r_3432_complex [cytoplasm] | several | - | - | -
r_3433_complex_formation | YDR367W_folding [Golgi membrane] + YKL004W_folding [Golgi] → r_3433_complex [cytoplasm] | several | - | - | -
r_3434_complex_formation | YDR367W_folding [Golgi membrane] + YKL004W_folding [Golgi] → r_3434_complex [cytoplasm] | several | - | - | -
r_3435_complex_formation | YDR367W_folding [Golgi membrane] + YKL004W_folding [Golgi] → r_3435_complex [cytoplasm] | several | - | - | -
r_3436_complex_formation | YDR367W_folding [Golgi membrane] + YKL004W_folding [Golgi] → r_3436_complex [cytoplasm] | several | - | - | -
r_3437_complex_formation | YDR367W_folding [Golgi membrane] + YKL004W_folding [Golgi] → r_3437_complex [cytoplasm] | several | - | - | -
r_3438_complex_formation | YDR367W_folding [Golgi membrane] + YKL004W_folding [Golgi] → r_3438_complex [cytoplasm] | several | - | - | -
r_3439_complex_formation | YDR367W_folding [Golgi membrane] + YKL004W_folding [Golgi] → r_3439_complex [cytoplasm] | several | - | - | -
r_3440_complex_formation | YDR367W_folding [Golgi membrane] + YKL004W_folding [Golgi] → r_3440_complex [cytoplasm] | several | - | - | -
r_3441_complex_formation | YDR367W_folding [Golgi membrane] + YKL004W_folding [Golgi] → r_3441_complex [cytoplasm] | several | - | - | -
r_3442_complex_formation | YDR367W_folding [Golgi membrane] + YKL004W_folding [Golgi] → r_3442_complex [cytoplasm] | several | - | - | -
r_3443_complex_formation | YDR367W_folding [Golgi membrane] + YKL004W_folding [Golgi] → r_3443_complex [cytoplasm] | several | - | - | -
r_3444_complex_formation | YDR367W_folding [Golgi membrane] + YKL004W_folding [Golgi] → r_3444_complex [cytoplasm] | several | - | - | -
r_3445_complex_formation | YDR367W_folding [Golgi membrane] + YKL004W_folding [Golgi] → r_3445_complex [cytoplasm] | several | - | - | -
r_3446_complex_formation | YDR367W_folding [Golgi membrane] + YKL004W_folding [Golgi] → r_3446_complex [cytoplasm] | several | - | - | -
r_3447_complex_formation | YDR367W_folding [Golgi membrane] + YKL004W_folding [Golgi] → r_3447_complex [cytoplasm] | several | - | - | -
r_3448_complex_formation | YDR367W_folding [Golgi membrane] + YKL004W_folding [Golgi] → r_3448_complex [cytoplasm] | several | - | - | -
r_3449_complex_formation | YDR367W_folding [Golgi membrane] + YKL004W_folding [Golgi] → r_3449_complex [cytoplasm] | several | - | - | -
r_3450_complex_formation | YDR367W_folding [Golgi membrane] + YKL004W_folding [Golgi] → r_3450_complex [cytoplasm] | several | - | - | -
r_3451_complex_formation | YDR367W_folding [Golgi membrane] + YKL004W_folding [Golgi] → r_3451_complex [cytoplasm] | several | - | - | -
r_3452_complex_formation | YDR367W_folding [Golgi membrane] + YKL004W_folding [Golgi] → r_3452_complex [cytoplasm] | several | - | - | -
r_3453_complex_formation | YDR367W_folding [Golgi membrane] + YKL004W_folding [Golgi] → r_3453_complex [cytoplasm] | several | - | - | -
r_3454_complex_formation | YDR367W_folding [Golgi membrane] + YKL004W_folding [Golgi] → r_3454_complex [cytoplasm] | several | - | - | -
r_3455_complex_formation | YDR367W_folding [Golgi membrane] + YKL004W_folding [Golgi] → r_3455_complex [cytoplasm] | several | - | - | -
r_3456_complex_formation | YDR367W_folding [Golgi membrane] + YKL004W_folding [Golgi] → r_3456_complex [cytoplasm] | several | - | - | -
r_3457_complex_formation | YDR367W_folding [Golgi membrane] + YKL004W_folding [Golgi] → r_3457_complex [cytoplasm] | several | - | - | -
r_3458_complex_formation | YDR367W_folding [Golgi membrane] + YKL004W_folding [Golgi] → r_3458_complex [cytoplasm] | several | - | - | -
r_3459_complex_formation | YDR367W_folding [Golgi membrane] + YKL004W_folding [Golgi] → r_3459_complex [cytoplasm] | several | - | - | -
r_3460_complex_formation | YDR367W_folding [Golgi membrane] + YKL004W_folding [Golgi] → r_3460_complex [cytoplasm] | several | - | - | -
r_3461_complex_formation | YDR367W_folding [Golgi membrane] + YKL004W_folding [Golgi] → r_3461_complex [cytoplasm] | several | - | - | -
r_3462_complex_formation | YDR367W_folding [Golgi membrane] + YKL004W_folding [Golgi] → r_3462_complex [cytoplasm] | several | - | - | -
r_3463_complex_formation | YDR367W_folding [Golgi membrane] + YKL004W_folding [Golgi] → r_3463_complex [cytoplasm] | several | - | - | -
r_3464_complex_formation | YDR367W_folding [Golgi membrane] + YKL004W_folding [Golgi] → r_3464_complex [cytoplasm] | several | - | - | -
r_3465_complex_formation | YDR367W_folding [Golgi membrane] + YKL004W_folding [Golgi] → r_3465_complex [cytoplasm] | several | - | - | -
r_3466_complex_formation | YDR367W_folding [Golgi membrane] + YKL004W_folding [Golgi] → r_3466_complex [cytoplasm] | several | - | - | -
r_3467_complex_formation | YDR367W_folding [Golgi membrane] + YKL004W_folding [Golgi] → r_3467_complex [cytoplasm] | several | - | - | -
r_3468_complex_formation | YDR367W_folding [Golgi membrane] + YKL004W_folding [Golgi] → r_3468_complex [cytoplasm] | several | - | - | -
r_3469_complex_formation | YDR367W_folding [Golgi membrane] + YKL004W_folding [Golgi] → r_3469_complex [cytoplasm] | several | - | - | -
r_3470_complex_formation | YDR367W_folding [Golgi membrane] + YKL004W_folding [Golgi] → r_3470_complex [cytoplasm] | several | - | - | -
r_3471_complex_formation | YDR367W_folding [Golgi membrane] + YKL004W_folding [Golgi] → r_3471_complex [cytoplasm] | several | - | - | -
r_3472_complex_formation | YDR367W_folding [Golgi membrane] + YKL004W_folding [Golgi] → r_3472_complex [cytoplasm] | several | - | - | -
r_3473_complex_formation | YDR367W_folding [Golgi membrane] + YKL004W_folding [Golgi] → r_3473_complex [cytoplasm] | several | - | - | -
r_3474_complex_formation | YDR367W_folding [Golgi membrane] + YKL004W_folding [Golgi] → r_3474_complex [cytoplasm] | several | - | - | -
r_3475_complex_formation | YDR367W_folding [Golgi membrane] + YKL004W_folding [Golgi] → r_3475_complex [cytoplasm] | several | - | - | -
r_3476_complex_formation | YDR367W_folding [Golgi membrane] + YKL004W_folding [Golgi] → r_3476_complex [cytoplasm] | several | - | - | -
r_3477_complex_formation | YDR367W_folding [Golgi membrane] + YKL004W_folding [Golgi] → r_3477_complex [cytoplasm] | several | - | - | -
YDR371W_co_translation_TC_sec_SPC_complex: YDR371W Signal peptidase | H2O [cytoplasm] + YDR371W_translocate_3 [cytoplasm] → YDR371W [endoplasmic reticulum] + YDR371W_sp [endoplasmic reticulum] | several | - | - | -
YDR371W_export_sp_to_c: YDR371W_export sp to cytosol | YDR371W_sp [endoplasmic reticulum] → YDR371W_sp [cytoplasm] | several | - | - | -
YDR371W_ERADL_sec_Sbh1p_Sss1p_Ssh1p_Cdc48p_Ubx2p_Ufd1p_Npl4p_complex: YDR371W_M9_Survaliancecplx formation of misfoled protein_Yos9p_Hrd1p_Hrd3p | 8 Ubiquitin_for_Transfer [cytoplasm] + YDR371W_M9_misf_G5 [endoplasmic reticulum] → 8 Ubiquitin [cytoplasm] + YDR371W_M9_misf_G6 [cytoplasm] | several | - | - | -
YDR371W_ERAD7A_sec_Dsk2p_Rad23p_Png1p_Uba1p_complex: YDR371W M9 ERAD sec Dsk2p Rad23p Png1p Uba1p complex | YDR371W_M9_misf_G6 [cytoplasm] → 8 N-acetyl-alpha-D-glucosamine 1-phosphate [cytoplasm] + 28 D-mannose [endoplasmic reticulum] + YDR371W_misfolding [cytoplasm] | several | - | - | -
YDR371W_COPII_ERGL_sec_Sec13p_Sec31p_Sec16p_Sed4p_Sec5p_Sec17p_complex: YDR371W_M8_COPII_common_ERGLA_Sec12p_Sar1p_Sec23p_Sec24p_Erv29p COPII formation | YDR371W_M8_COP_coated [endoplasmic reticulum] → YDR371W_M8_COP_coated [cytoplasm] | several | - | - | -
YDR371W_COPII_ERGL_sec_Ypt1p_Uso1p_bug1p_Bet3p_Bet5p_Trs20p_Trs23p_Trs31p_Trs33p_complex: YDR371W_M8_COPII_common_ERGLA_Ypt1p_Uso1p_bug1p_Bet3p_Bet5p_Trs20p_Trs23p_Trs31p_Trs33p COPII fusion | H2O [cytoplasm] + GTP [cytoplasm] + YDR371W_M8_COP_coated [cytoplasm] → H+ [cytoplasm] + phosphate [cytoplasm] + GDP [cytoplasm] + YDR371W_M8 [Golgi] | several | - | - | -
YDR371W_HDSVI_sec_Arf1p_Pep12p_Swa2p_Chc1p_Clc1p_Apl4p_Apl2p_Apm1p_Aps1p_complex: YDR371W M8 GNG G4 mature HDSVI Arf1p Pep12p Swa2p Chc1p Clc1p Apl4p Apl2p Apm1p Aps1p | H2O [cytoplasm] + GTP [cytoplasm] + YDR371W_M8_GNG_G4_mature [Golgi] → H+ [cytoplasm] + phosphate [cytoplasm] + GDP [cytoplasm] + YDR371W_M8_GNG_G4_mature [cell envelope] | several | - | - | -
YDR371W_HDSVII_sec_Vps1p_Chc1p_Clc1p_complex: YDR371W M8 GNG G4 mature HDSVII Vps1p Chc1p Clc1p | H2O [cytoplasm] + GTP [cytoplasm] + YDR371W_M8_GNG_G4_mature [cell envelope] → H+ [cytoplasm] + phosphate [cytoplasm] + GDP [cytoplasm] + YDR371W_folding [extracellular] | several | - | - | -
r_4331_1_fwd_complex_formation | YDR371W_folding [extracellular] → r_4331_1_fwd_complex [cytoplasm] | several | - | - | -
r_4331_1_rvs_complex_formation | YDR371W_folding [extracellular] → r_4331_1_rvs_complex [cytoplasm] | several | - | - | -
YDR373W_Post_translation_PSTA_sec_BIP_NEFS_complex | 5 H2O [cytoplasm] + 5 ATP [cytoplasm] + YDR373W_translocate_3 [cytoplasm] → 5 H+ [cytoplasm] + 5 phosphate [cytoplasm] + 5 ADP [cytoplasm] + YDR373W [endoplasmic reticulum] | several | - | - | -
YDR373W_ERADL_sec_Sbh1p_Sss1p_Ssh1p_Cdc48p_Ubx2p_Ufd1p_Npl4p_complex: YDR373W_Survaliancecplx formation of misfoled protein_Yos9p_Hrd1p_Hrd3p | 8 Ubiquitin_for_Transfer [cytoplasm] + YDR373W_misf_G5 [endoplasmic reticulum] → 8 Ubiquitin [cytoplasm] + YDR373W_misf_G6 [cytoplasm] | several | - | - | -
YDR373W_COPII_ERGL_sec_Sec13p_Sec31p_Sec16p_Sed4p_Sec5p_Sec17p_complex: YDR373W_COPII_common_ERGLA_Sec12p_Sar1p_Sec23p_Sec24p_Erv29p COPII formation | YDR373W_COP_coated [endoplasmic reticulum] → YDR373W_COP_coated [cytoplasm] | several | - | - | -
YDR373W_COPII_ERGL_sec_Ypt1p_Uso1p_bug1p_Bet3p_Bet5p_Trs20p_Trs23p_Trs31p_Trs33p_complex: YDR373W_COPII_common_ERGLA_Ypt1p_Uso1p_bug1p_Bet3p_Bet5p_Trs20p_Trs23p_Trs31p_Trs33p COPII fusion | H2O [cytoplasm] + GTP [cytoplasm] + YDR373W_COP_coated [cytoplasm] → H+ [cytoplasm] + phosphate [cytoplasm] + GDP [cytoplasm] + YDR373W [Golgi] | several | - | - | -
YDR373W_LDSV_sec_Arf1p_Sec3p_Sec5p_Sec6p_Sec8p_Sec10p_Sec15p_Exo70p_Exo84p_Sec4p_Chc1p_Clc1p_complex: YDR373W mature LDSV Arf1p Sec3p Sec5p Sec6p Sec8p Sec10p Sec15p Exo70p Exo84p Sec4p Chc1p Clc1p | H2O [cytoplasm] + GTP [cytoplasm] + YDR373W_mature [Golgi] → H+ [cytoplasm] + phosphate [cytoplasm] + GDP [cytoplasm] + YDR373W_folding [cell envelope] | several | - | - | -
r_2836_complex_formation | YDR373W_folding [cell envelope] + YNL267W_folding [nucleus] → r_2836_complex [cytoplasm] | several | - | - | -
r_2837_complex_formation | YDR373W_folding [cell envelope] + YNL267W_folding [nucleus] → r_2837_complex [cytoplasm] | several | - | - | -
r_2838_complex_formation | YDR373W_folding [cell envelope] + YNL267W_folding [nucleus] → r_2838_complex [cytoplasm] | several | - | - | -
r_2839_complex_formation | YDR373W_folding [cell envelope] + YNL267W_folding [nucleus] → r_2839_complex [cytoplasm] | several | - | - | -
r_2840_complex_formation | YDR373W_folding [cell envelope] + YNL267W_folding [nucleus] → r_2840_complex [cytoplasm] | several | - | - | -
r_2841_complex_formation | YDR373W_folding [cell envelope] + YNL267W_folding [nucleus] → r_2841_complex [cytoplasm] | several | - | - | -
r_2842_complex_formation | YDR373W_folding [cell envelope] + YNL267W_folding [nucleus] → r_2842_complex [cytoplasm] | several | - | - | -
r_2843_complex_formation | YDR373W_folding [cell envelope] + YNL267W_folding [nucleus] → r_2843_complex [cytoplasm] | several | - | - | -
YDR376W_importing_m: Importing YDR376W into m | YDR376W_peptide [cytoplasm] → YDR376W_peptide [mitochondrion] | several | - | - | -
YDR376W_subunit_export_m: export YDR376W subunit from m | YDR376W_subunit [mitochondrion] → YDR376W_subunit [cytoplasm] | several | - | - | -
YDR377W_importing_m: Importing YDR377W into m | YDR377W_peptide [cytoplasm] → YDR377W_peptide [mitochondrion] | several | - | - | -
YDR377W_subunit_export_m: export YDR377W subunit from m | YDR377W_subunit [mitochondrion] → YDR377W_subunit [cytoplasm] | several | - | - | -
YDR384C_Post_translation_PSTA_sec_BIP_NEFS_complex | 7 H2O [cytoplasm] + 7 ATP [cytoplasm] + YDR384C_translocate_3 [cytoplasm] → 7 H+ [cytoplasm] + 7 phosphate [cytoplasm] + 7 ADP [cytoplasm] + YDR384C [endoplasmic reticulum] | several | - | - | -
YDR384C_ERADL_sec_Sbh1p_Sss1p_Ssh1p_Cdc48p_Ubx2p_Ufd1p_Npl4p_complex: YDR384C_Survaliancecplx formation of misfoled protein_Yos9p_Hrd1p_Hrd3p | 8 Ubiquitin_for_Transfer [cytoplasm] + YDR384C_misf_G5 [endoplasmic reticulum] → 8 Ubiquitin [cytoplasm] + YDR384C_misf_G6 [cytoplasm] | several | - | - | -
YDR384C_COPII_ERGL_sec_Sec13p_Sec31p_Sec16p_Sed4p_Sec5p_Sec17p_complex: YDR384C_COPII_common_ERGLA_Sec12p_Sar1p_Sec23p_Sec24p_Erv29p COPII formation | YDR384C_COP_coated [endoplasmic reticulum] → YDR384C_COP_coated [cytoplasm] | several | - | - | -
YDR384C_COPII_ERGL_sec_Ypt1p_Uso1p_bug1p_Bet3p_Bet5p_Trs20p_Trs23p_Trs31p_Trs33p_complex: YDR384C_COPII_common_ERGLA_Ypt1p_Uso1p_bug1p_Bet3p_Bet5p_Trs20p_Trs23p_Trs31p_Trs33p COPII fusion | H2O [cytoplasm] + GTP [cytoplasm] + YDR384C_COP_coated [cytoplasm] → H+ [cytoplasm] + phosphate [cytoplasm] + GDP [cytoplasm] + YDR384C [Golgi] | several | - | - | -
YDR384C_LDSV_sec_Arf1p_Sec3p_Sec5p_Sec6p_Sec8p_Sec10p_Sec15p_Exo70p_Exo84p_Sec4p_Chc1p_Clc1p_complex: YDR384C mature LDSV Arf1p Sec3p Sec5p Sec6p Sec8p Sec10p Sec15p Exo70p Exo84p Sec4p Chc1p Clc1p | H2O [cytoplasm] + GTP [cytoplasm] + YDR384C_mature [Golgi] → H+ [cytoplasm] + phosphate [cytoplasm] + GDP [cytoplasm] + YDR384C_folding [cell envelope] | several | - | - | -
r_1115_1_fwd_complex_formation | YDR384C_folding [cell envelope] → r_1115_1_fwd_complex [cytoplasm] | several | - | - | -
r_1115_1_rvs_complex_formation | YDR384C_folding [cell envelope] → r_1115_1_rvs_complex [cytoplasm] | several | - | - | -
YDR387C_Post_translation_PSTA_sec_BIP_NEFS_complex | 14 H2O [cytoplasm] + 14 ATP [cytoplasm] + YDR387C_translocate_3 [cytoplasm] → 14 H+ [cytoplasm] + 14 phosphate [cytoplasm] + 14 ADP [cytoplasm] + YDR387C [endoplasmic reticulum] | several | - | - | -
YDR387C_ERADL_sec_Sbh1p_Sss1p_Ssh1p_Cdc48p_Ubx2p_Ufd1p_Npl4p_complex: YDR387C_Survaliancecplx formation of misfoled protein_Yos9p_Hrd1p_Hrd3p | 8 Ubiquitin_for_Transfer [cytoplasm] + YDR387C_misf_G5 [endoplasmic reticulum] → 8 Ubiquitin [cytoplasm] + YDR387C_misf_G6 [cytoplasm] | several | - | - | -
YDR387C_COPII_ERGL_sec_Sec13p_Sec31p_Sec16p_Sed4p_Sec5p_Sec17p_complex: YDR387C_COPII_common_ERGLA_Sec12p_Sar1p_Sec23p_Sec24p_Erv29p COPII formation | YDR387C_COP_coated [endoplasmic reticulum] → YDR387C_COP_coated [cytoplasm] | several | - | - | -
YDR387C_COPII_ERGL_sec_Ypt1p_Uso1p_bug1p_Bet3p_Bet5p_Trs20p_Trs23p_Trs31p_Trs33p_complex: YDR387C_COPII_common_ERGLA_Ypt1p_Uso1p_bug1p_Bet3p_Bet5p_Trs20p_Trs23p_Trs31p_Trs33p COPII fusion | H2O [cytoplasm] + GTP [cytoplasm] + YDR387C_COP_coated [cytoplasm] → H+ [cytoplasm] + phosphate [cytoplasm] + GDP [cytoplasm] + YDR387C [Golgi] | several | - | - | -
YDR387C_LDSV_sec_Arf1p_Sec3p_Sec5p_Sec6p_Sec8p_Sec10p_Sec15p_Exo70p_Exo84p_Sec4p_Chc1p_Clc1p_complex: YDR387C mature LDSV Arf1p Sec3p Sec5p Sec6p Sec8p Sec10p Sec15p Exo70p Exo84p Sec4p Chc1p Clc1p | H2O [cytoplasm] + GTP [cytoplasm] + YDR387C_mature [Golgi] → H+ [cytoplasm] + phosphate [cytoplasm] + GDP [cytoplasm] + YDR387C_folding [cell envelope] | several | - | - | -
r_1166_20_complex_formation | YDR387C_folding [cell envelope] → r_1166_20_complex [cytoplasm] | several | - | - | -
YDR408C_importing_n: Importing YDR408C into n | YDR408C_peptide [cytoplasm] → YDR408C_peptide [nucleus] | several | - | - | -
YDR408C_subunit_export_n: export YDR408C subunit from n | YDR408C_subunit [nucleus] → YDR408C_subunit [cytoplasm] | several | - | - | -
YDR437W_co_translation_TC_sec_SPC_complex: YDR437W Signal peptidase | H2O [cytoplasm] + YDR437W_translocate_3 [cytoplasm] → YDR437W [endoplasmic reticulum] + YDR437W_sp [endoplasmic reticulum] | several | - | - | -
YDR437W_export_sp_to_c: YDR437W_export sp to cytosol | YDR437W_sp [endoplasmic reticulum] → YDR437W_sp [cytoplasm] | several | - | - | -
YDR437W_GPIRII_sec_Bst1p_complex: YDR437W_GPI_removes the acyl chain from the inositol_Bst1p | YDR437W_GPI_G1 [endoplasmic reticulum] → palmitate [endoplasmic reticulum membrane] + YDR437W_GPI_G2 [endoplasmic reticulum] | several | - | - | -
YDR437W_ERADM_sec_Sbh1p_Sss1p_Ssh1p_Cdc48p_Ubx2p_Ufd1p_Npl4p_complex: YDR437W GPI G6 ERADM sec Sbh1p Sss1p Ssh1p Cdc48p Ubx2p Ufd1p Npl4p complex | 8 Ubiquitin_for_Transfer [cytoplasm] + YDR437W_GPI_G6_misf_G5 [endoplasmic reticulum] → 8 Ubiquitin [cytoplasm] + YDR437W_GPI_G6_misf_G6 [cytoplasm] | several | - | - | -
YDR437W_COPII_ERGL_sec_Sec13p_Sec31p_Sec16p_Sed4p_Sec5p_Sec17p_complex: YDR437W_GPI_G6_COPII_GPI_ERGLB_Sec13p_Sec31p_Sec16p_Sed4p_Sec5p_Sec17p COPII formation | YDR437W_GPI_G6_GPI_G1_COP [endoplasmic reticulum] → YDR437W_GPI_G6_GPI_G2_COP [cytoplasm] | several | - | - | -
YDR437W_COPII_ERGL_sec_Ypt1p_Uso1p_bug1p_Bet3p_Bet5p_Trs20p_Trs23p_Trs31p_Trs33p_complex: YDR437W_GPI_G6_COPII_GPI_ERGLB_Ypt1p_Uso1p_bug1p_Bet3p_Bet5p_Trs20p_Trs23p_Trs31p_Trs33p COPII fusion | H2O [cytoplasm] + GTP [cytoplasm] + YDR437W_GPI_G6_GPI_G2_COP [cytoplasm] → H+ [cytoplasm] + phosphate [cytoplasm] + GDP [cytoplasm] + YDR437W_GPI_G6 [Golgi] | several | - | - | -
YDR437W_GLER_COPI_formation_sec_Arf1p_Gea1p_Gea2p_Rer1p_Erd2p_Cop1p_Sec26p_Sec27p_Sec21p_Ret2p_Sec28p_Ret3p_complex: YDR437W GPI G6 mature GLER COPI formation Arf1p Gea1p Gea2p Rer1p Erd2p Cop1p Sec26p Sec27p Sec21p Ret2p Sec28p Ret3p | 2 H2O [cytoplasm] + 2 GTP [cytoplasm] + YDR437W_GPI_G6_mature [Golgi] → 2 H+ [cytoplasm] + 2 phosphate [cytoplasm] + 2 GDP [cytoplasm] + YDR437W_GPI_G6_mature_COPI_G1 [cytoplasm] | several | - | - | -
YDR437W_GLER_COPI_uncoating_and_fission_sec_Rer1p_Ret2p_Cop1p_Sec27p_Sec21p_Bet1p_complex: YDR437W GPI G6 mature GLER COPI uncoating and fission Rer1p Ret2p Cop1p Sec27p Sec21p Bet1p | YDR437W_GPI_G6_mature_COPI_G1 [cytoplasm] → YDR437W_mature [endoplasmic reticulum] | several | - | - | -
YDR437W_GLER3_Final_demand: YDR437W_GPI_G6_mature_GLER3_final demand | YDR437W_mature [endoplasmic reticulum] → YDR437W_folding [endoplasmic reticulum membrane] | several | - | - | -
r_4234_fwd_complex_formation | YDR437W_folding [endoplasmic reticulum membrane] + YGR216C_folding [cytoplasm] + YNL038W_folding [cytoplasm] + YPL076W_folding [cytoplasm] + YPL175W_folding [endoplasmic reticulum membrane] + YPL096C_A_folding [endoplasmic reticulum membrane] → r_4234_fwd_complex [cytoplasm] | several | - | - | -
r_4234_rvs_complex_formation | YDR437W_folding [endoplasmic reticulum membrane] + YGR216C_folding [cytoplasm] + YNL038W_folding [cytoplasm] + YPL076W_folding [cytoplasm] + YPL175W_folding [endoplasmic reticulum membrane] + YPL096C_A_folding [endoplasmic reticulum membrane] → r_4234_rvs_complex [cytoplasm] | several | - | - | -
r_4701_complex_formation | YDR437W_folding [endoplasmic reticulum membrane] + YGR216C_folding [cytoplasm] + YNL038W_folding [cytoplasm] + YPL076W_folding [cytoplasm] + YPL175W_folding [endoplasmic reticulum membrane] + YPL096C_A_folding [endoplasmic reticulum membrane] → r_4701_complex [cytoplasm] | several | - | - | -
YDR440W_importing_n: Importing YDR440W into n | YDR440W_peptide [cytoplasm] → YDR440W_peptide [nucleus] | several | - | - | -
YDR440W_subunit_export_n: export YDR440W subunit from n | YDR440W_subunit [nucleus] → YDR440W_subunit [cytoplasm] | several | - | - | -
YDR452W_co_translation_TC_sec_SPC_complex: YDR452W Signal peptidase | H2O [cytoplasm] + YDR452W_translocate_3 [cytoplasm] → YDR452W [endoplasmic reticulum] + YDR452W_sp [endoplasmic reticulum] | several | - | - | -
YDR452W_export_sp_to_c: YDR452W_export sp to cytosol | YDR452W_sp [endoplasmic reticulum] → YDR452W_sp [cytoplasm] | several | - | - | -
YDR452W_ERADL_sec_Sbh1p_Sss1p_Ssh1p_Cdc48p_Ubx2p_Ufd1p_Npl4p_complex: YDR452W_M9_Survaliancecplx formation of misfoled protein_Yos9p_Hrd1p_Hrd3p | 8 Ubiquitin_for_Transfer [cytoplasm] + YDR452W_M9_misf_G5 [endoplasmic reticulum] → 8 Ubiquitin [cytoplasm] + YDR452W_M9_misf_G6 [cytoplasm] | several | - | - | -
YDR452W_ERAD7A_sec_Dsk2p_Rad23p_Png1p_Uba1p_complex: YDR452W M9 ERAD sec Dsk2p Rad23p Png1p Uba1p complex | YDR452W_M9_misf_G6 [cytoplasm] → 6 N-acetyl-alpha-D-glucosamine 1-phosphate [cytoplasm] + 21 D-mannose [endoplasmic reticulum] + YDR452W_misfolding [cytoplasm] | several | - | - | -
YDR452W_COPII_ERGL_sec_Sec13p_Sec31p_Sec16p_Sed4p_Sec5p_Sec17p_complex: YDR452W_M8_COPII_common_ERGLA_Sec12p_Sar1p_Sec23p_Sec24p_Erv29p COPII formation | YDR452W_M8_COP_coated [endoplasmic reticulum] → YDR452W_M8_COP_coated [cytoplasm] | several | - | - | -
YDR452W_COPII_ERGL_sec_Ypt1p_Uso1p_bug1p_Bet3p_Bet5p_Trs20p_Trs23p_Trs31p_Trs33p_complex: YDR452W_M8_COPII_common_ERGLA_Ypt1p_Uso1p_bug1p_Bet3p_Bet5p_Trs20p_Trs23p_Trs31p_Trs33p COPII fusion | H2O [cytoplasm] + GTP [cytoplasm] + YDR452W_M8_COP_coated [cytoplasm] → H+ [cytoplasm] + phosphate [cytoplasm] + GDP [cytoplasm] + YDR452W_M8 [Golgi] | several | - | - | -
YDR452W_ALPtransport_sec_Apl6p_Aps3p_Apm3p_Apl5p_Vam3p_Clc1p_Chc1p_Arf1p_Swa2p_Vps1p_complex: YDR452W_M8_GNG_G4_mature_Direct vacuol transit pathway_Apl6p_Aps3p_Apm3p_Apl5p_Vam3p_Clc1p_Chc1p_Arf1p_Swa2p_Vps1p | 4 H2O [cytoplasm] + 4 GTP [cytoplasm] + YDR452W_M8_GNG_G4_mature [Golgi] → 4 H+ [cytoplasm] + 4 phosphate [cytoplasm] + 4 GDP [cytoplasm] + YDR452W_folding [vacuolar membrane] | several | - | - | -
r_4333_2_fwd_complex_formation | YDR452W_folding [vacuolar membrane] → r_4333_2_fwd_complex [cytoplasm] | several | - | - | -
r_4333_2_rvs_complex_formation | YDR452W_folding [vacuolar membrane] → r_4333_2_rvs_complex [cytoplasm] | several | - | - | -
r_4335_complex_formation | YDR452W_folding [vacuolar membrane] → r_4335_complex [cytoplasm] | several | - | - | -
r_4403_2_complex_formation | YDR452W_folding [vacuolar membrane] → r_4403_2_complex [cytoplasm] | several | - | - | -
YDR453C_Post_translation_PSTA_sec_BIP_NEFS_complex | 5 H2O [cytoplasm] + 5 ATP [cytoplasm] + YDR453C_translocate_3 [cytoplasm] → 5 H+ [cytoplasm] + 5 phosphate [cytoplasm] + 5 ADP [cytoplasm] + YDR453C [endoplasmic reticulum] | several | - | - | -
YDR453C_ERADL_sec_Sbh1p_Sss1p_Ssh1p_Cdc48p_Ubx2p_Ufd1p_Npl4p_complex: YDR453C_DSB_Survaliancecplx formation of misfoled protein_Yos9p_Hrd1p_Hrd3p | 8 Ubiquitin_for_Transfer [cytoplasm] + YDR453C_DSB_misf_G5 [endoplasmic reticulum] → 8 Ubiquitin [cytoplasm] + YDR453C_DSB_misf_G6 [cytoplasm] | several | - | - | -
YDR453C_COPII_ERGL_sec_Sec13p_Sec31p_Sec16p_Sed4p_Sec5p_Sec17p_complex: YDR453C_DSB_COPII_common_ERGLA_Sec12p_Sar1p_Sec23p_Sec24p_Erv29p COPII formation | YDR453C_DSB_COP_coated [endoplasmic reticulum] → YDR453C_DSB_COP_coated [cytoplasm] | several | - | - | -
YDR453C_COPII_ERGL_sec_Ypt1p_Uso1p_bug1p_Bet3p_Bet5p_Trs20p_Trs23p_Trs31p_Trs33p_complex: YDR453C_DSB_COPII_common_ERGLA_Ypt1p_Uso1p_bug1p_Bet3p_Bet5p_Trs20p_Trs23p_Trs31p_Trs33p COPII fusion | H2O [cytoplasm] + GTP [cytoplasm] + YDR453C_DSB_COP_coated [cytoplasm] → H+ [cytoplasm] + phosphate [cytoplasm] + GDP [cytoplasm] + YDR453C_DSB [Golgi] | several | - | - | -
YDR453C_transportFromGolgiToOthercompartment: YDR453C DSB mature transportFromGolgiToOthercompartment | YDR453C_DSB_mature [Golgi] → YDR453C_folding [cytoplasm] | several | - | - | -
r_0550_1_complex_formation | 10 YDR453C_folding [cytoplasm] + 2 YGR209C_folding [Golgi membrane] → r_0550_1_complex [cytoplasm] | several | - | - | -
r_0550_2_complex_formation | 10 YDR453C_folding [cytoplasm] + YLR043C_folding [Golgi membrane] → r_0550_2_complex [cytoplasm] | several | - | - | -
YDR454C_importing_n: Importing YDR454C into n | YDR454C_peptide [cytoplasm] → YDR454C_peptide [nucleus] | several | - | - | -
YDR454C_subunit_export_n: export YDR454C subunit from n | YDR454C_subunit [nucleus] → YDR454C_subunit [cytoplasm] | several | - | - | -
YDR456W_co_translation_TC_sec_SPC_complex: YDR456W Signal peptidase | H2O [cytoplasm] + YDR456W_translocate_3 [cytoplasm] → YDR456W [endoplasmic reticulum] + YDR456W_sp [endoplasmic reticulum] | several | - | - | -
YDR456W_export_sp_to_c: YDR456W_export sp to cytosol | YDR456W_sp [endoplasmic reticulum] → YDR456W_sp [cytoplasm] | several | - | - | -
YDR456W_ERADM_sec_Sbh1p_Sss1p_Ssh1p_Cdc48p_Ubx2p_Ufd1p_Npl4p_complex: YDR456W M9 ERADM sec Sbh1p Sss1p Ssh1p Cdc48p Ubx2p Ufd1p Npl4p complex | 8 Ubiquitin_for_Transfer [cytoplasm] + YDR456W_M9_misf_G5 [endoplasmic reticulum] → 8 Ubiquitin [cytoplasm] + YDR456W_M9_misf_G6 [cytoplasm] | several | - | - | -
YDR456W_ERAD7A_sec_Dsk2p_Rad23p_Png1p_Uba1p_complex: YDR456W M9 ERAD sec Dsk2p Rad23p Png1p Uba1p complex | YDR456W_M9_misf_G6 [cytoplasm] → 8 N-acetyl-alpha-D-glucosamine 1-phosphate [cytoplasm] + 28 D-mannose [endoplasmic reticulum] + YDR456W_misfolding [cytoplasm] | several | - | - | -
YDR456W_COPII_ERGL_sec_Sec13p_Sec31p_Sec16p_Sed4p_Sec5p_Sec17p_complex: YDR456W_M8_COPII_common_ERGLA_Sec12p_Sar1p_Sec23p_Sec24p_Erv29p COPII formation | YDR456W_M8_COP_coated [endoplasmic reticulum] → YDR456W_M8_COP_coated [cytoplasm] | several | - | - | -
YDR456W_COPII_ERGL_sec_Ypt1p_Uso1p_bug1p_Bet3p_Bet5p_Trs20p_Trs23p_Trs31p_Trs33p_complex: YDR456W_M8_COPII_common_ERGLA_Ypt1p_Uso1p_bug1p_Bet3p_Bet5p_Trs20p_Trs23p_Trs31p_Trs33p COPII fusion | H2O [cytoplasm] + GTP [cytoplasm] + YDR456W_M8_COP_coated [cytoplasm] → H+ [cytoplasm] + phosphate [cytoplasm] + GDP [cytoplasm] + YDR456W_M8 [Golgi] | several | - | - | -
YDR456W_GLER_COPI_formation_sec_Arf1p_Gea1p_Gea2p_Rer1p_Erd2p_Cop1p_Sec26p_Sec27p_Sec21p_Ret2p_Sec28p_Ret3p_complex: YDR456W M8 GNG G4 mature GLER COPI formation Arf1p Gea1p Gea2p Rer1p Erd2p Cop1p Sec26p Sec27p Sec21p Ret2p Sec28p Ret3p | 2 H2O [cytoplasm] + 2 GTP [cytoplasm] + YDR456W_M8_GNG_G4_mature [Golgi] → 2 H+ [cytoplasm] + 2 phosphate [cytoplasm] + 2 GDP [cytoplasm] + YDR456W_M8_GNG_G4_mature_COPI_G1 [cytoplasm] | several | - | - | -
YDR456W_GLER_COPI_uncoating_and_fission_sec_Rer1p_Ret2p_Cop1p_Sec27p_Sec21p_Bet1p_complex: YDR456W M8 GNG G4 mature GLER COPI uncoating and fission Rer1p Ret2p Cop1p Sec27p Sec21p Bet1p | YDR456W_M8_GNG_G4_mature_COPI_G1 [cytoplasm] → YDR456W_mature [endoplasmic reticulum] | several | - | - | -
YDR456W_GLER3_Final_demand: YDR456W_M8_GNG_G4_mature_GLER3_final demand | YDR456W_mature [endoplasmic reticulum] → YDR456W_folding [endoplasmic reticulum membrane] | several | - | - | -
r_1249_1_fwd_complex_formation | YDR456W_folding [endoplasmic reticulum membrane] → r_1249_1_fwd_complex [cytoplasm] | several | - | - | -
r_1249_1_rvs_complex_formation | YDR456W_folding [endoplasmic reticulum membrane] → r_1249_1_rvs_complex [cytoplasm] | several | - | - | -
r_1258_1_fwd_complex_formation | YDR456W_folding [endoplasmic reticulum membrane] → r_1258_1_fwd_complex [cytoplasm] | several | - | - | -
r_1258_1_rvs_complex_formation | YDR456W_folding [endoplasmic reticulum membrane] → r_1258_1_rvs_complex [cytoplasm] | several | - | - | -
YDR481C_Post_translation_PSTA_sec_BIP_NEFS_complex | 14 H2O [cytoplasm] + 14 ATP [cytoplasm] + YDR481C_translocate_3 [cytoplasm] → 14 H+ [cytoplasm] + 14 phosphate [cytoplasm] + 14 ADP [cytoplasm] + YDR481C [endoplasmic reticulum] | several | - | - | -
YDR481C_ERADL_sec_Sbh1p_Sss1p_Ssh1p_Cdc48p_Ubx2p_Ufd1p_Npl4p_complex: YDR481C_M9_Survaliancecplx formation of misfoled protein_Yos9p_Hrd1p_Hrd3p | 8 Ubiquitin_for_Transfer [cytoplasm] + YDR481C_M9_misf_G5 [endoplasmic reticulum] → 8 Ubiquitin [cytoplasm] + YDR481C_M9_misf_G6 [cytoplasm] | several | - | - | -
YDR481C_ERAD7A_sec_Dsk2p_Rad23p_Png1p_Uba1p_complex: YDR481C M9 ERAD sec Dsk2p Rad23p Png1p Uba1p complex | YDR481C_M9_misf_G6 [cytoplasm] → 4 N-acetyl-alpha-D-glucosamine 1-phosphate [cytoplasm] + 14 D-mannose [endoplasmic reticulum] + YDR481C_misfolding [cytoplasm] | several | - | - | -
YDR481C_COPII_ERGL_sec_Sec13p_Sec31p_Sec16p_Sed4p_Sec5p_Sec17p_complex: YDR481C_M8_COPII_common_ERGLA_Sec12p_Sar1p_Sec23p_Sec24p_Erv29p COPII formation | YDR481C_M8_COP_coated [endoplasmic reticulum] → YDR481C_M8_COP_coated [cytoplasm] | several | - | - | -
YDR481C_COPII_ERGL_sec_Ypt1p_Uso1p_bug1p_Bet3p_Bet5p_Trs20p_Trs23p_Trs31p_Trs33p_complex: YDR481C_M8_COPII_common_ERGLA_Ypt1p_Uso1p_bug1p_Bet3p_Bet5p_Trs20p_Trs23p_Trs31p_Trs33p COPII fusion | H2O [cytoplasm] + GTP [cytoplasm] + YDR481C_M8_COP_coated [cytoplasm] → H+ [cytoplasm] + phosphate [cytoplasm] + GDP [cytoplasm] + YDR481C_M8 [Golgi] | several | - | - | -
YDR481C_CPYI_sec_Gga1p_Gga2p_Arf1p_Apl4p_Apl2p_Apm1p_Aps1p_Chc1p_Clc1p_Pep12p_Vps45p_Vps5p_Swa2p_complex: YDR481C M8 GNG G4 mature CPYI Gga1p Gga2p Arf1p Apl4p Apl2p Apm1p Aps1p Chc1p Clc1p Pep12p Vps45p Vps5p Swa2p | 4 H2O [cytoplasm] + 4 GTP [cytoplasm] + YDR481C_M8_GNG_G4_mature [Golgi] → 4 H+ [cytoplasm] + 4 phosphate [cytoplasm] + 4 GDP [cytoplasm] + YDR481C_M8_GNG_G4_mature_CPY_G1 [vacuole] | several | - | - | -
YDR481C_CPYII_sec_Vps4p_Vps27p_Apl6p_Aps3p_Apm3p_Apl5p_Vam3p_complex: YDR481C M8 GNG G4 mature CPYII Vps4p Vps27p Apl6p Aps3p Apm3p Apl5p Vam3p | H2O [cytoplasm] + ATP [cytoplasm] + YDR481C_M8_GNG_G4_mature_CPY_G1 [vacuole] → H+ [cytoplasm] + phosphate [cytoplasm] + ADP [cytoplasm] + YDR481C_folding [vacuole] | several | - | - | -
r_0188_complex_formation | YDR481C_folding [vacuole] → r_0188_complex [cytoplasm] | several | - | - | -
YDR483W_co_translation_TC_sec_SPC_complex: YDR483W Signal peptidase | H2O [cytoplasm] + YDR483W_translocate_3 [cytoplasm] → YDR483W [endoplasmic reticulum] + YDR483W_sp [endoplasmic reticulum] | several | - | - | -
YDR483W_export_sp_to_c: YDR483W_export sp to cytosol | YDR483W_sp [endoplasmic reticulum] → YDR483W_sp [cytoplasm] | several | - | - | -
YDR483W_ERADL_sec_Sbh1p_Sss1p_Ssh1p_Cdc48p_Ubx2p_Ufd1p_Npl4p_complex: YDR483W_M9_Survaliancecplx formation of misfoled protein_Yos9p_Hrd1p_Hrd3p | 8 Ubiquitin_for_Transfer [cytoplasm] + YDR483W_M9_misf_G5 [endoplasmic reticulum] → 8 Ubiquitin [cytoplasm] + YDR483W_M9_misf_G6 [cytoplasm] | several | - | - | -
YDR483W_ERAD7A_sec_Dsk2p_Rad23p_Png1p_Uba1p_complex: YDR483W M9 ERAD sec Dsk2p Rad23p Png1p Uba1p complex | YDR483W_M9_misf_G6 [cytoplasm] → 2 N-acetyl-alpha-D-glucosamine 1-phosphate [cytoplasm] + 7 D-mannose [endoplasmic reticulum] + YDR483W_misfolding [cytoplasm] | several | - | - | -
YDR483W_COPII_ERGL_sec_Sec13p_Sec31p_Sec16p_Sed4p_Sec5p_Sec17p_complex: YDR483W_M8_COPII_common_ERGLA_Sec12p_Sar1p_Sec23p_Sec24p_Erv29p COPII formation | YDR483W_M8_COP_coated [endoplasmic reticulum] → YDR483W_M8_COP_coated [cytoplasm] | several | - | - | -
YDR483W_COPII_ERGL_sec_Ypt1p_Uso1p_bug1p_Bet3p_Bet5p_Trs20p_Trs23p_Trs31p_Trs33p_complex: YDR483W_M8_COPII_common_ERGLA_Ypt1p_Uso1p_bug1p_Bet3p_Bet5p_Trs20p_Trs23p_Trs31p_Trs33p COPII fusion | H2O [cytoplasm] + GTP [cytoplasm] + YDR483W_M8_COP_coated [cytoplasm] → H+ [cytoplasm] + phosphate [cytoplasm] + GDP [cytoplasm] + YDR483W_M8 [Golgi] | several | - | - | -
YDR483W_transportFromGolgiToOthercompartment: YDR483W M8 GNG G4 mature transportFromGolgiToOthercompartment | YDR483W_M8_GNG_G4_mature [Golgi] → YDR483W_folding [Golgi membrane] | several | - | - | -
r_0192_3_complex_formation | 2 YDR483W_folding [Golgi membrane] → r_0192_3_complex [cytoplasm] | several | - | - | -
sec_Kre2p_ktr1p_ktr3p_complex_formation | YBR205W_folding [cytoplasm] + YDR483W_folding [Golgi membrane] + YOR099W_folding [Golgi membrane] → sec_Kre2p_ktr1p_ktr3p_complex [Golgi membrane] | several | - | - | -
YDR487C_importing_m: Importing YDR487C into m | YDR487C_peptide [cytoplasm] → YDR487C_peptide [mitochondrion] | several | - | - | -
YDR487C_subunit_export_m: export YDR487C subunit from m | YDR487C_subunit [mitochondrion] → YDR487C_subunit [cytoplasm] | several | - | - | -
YDR497C_Post_translation_PSTA_sec_BIP_NEFS_complex | 15 H2O [cytoplasm] + 15 ATP [cytoplasm] + YDR497C_translocate_3 [cytoplasm] → 15 H+ [cytoplasm] + 15 phosphate [cytoplasm] + 15 ADP [cytoplasm] + YDR497C [endoplasmic reticulum] | several | - | - | -
YDR497C_ERADL_sec_Sbh1p_Sss1p_Ssh1p_Cdc48p_Ubx2p_Ufd1p_Npl4p_complex: YDR497C_M9_Survaliancecplx formation of misfoled protein_Yos9p_Hrd1p_Hrd3p | 8 Ubiquitin_for_Transfer [cytoplasm] + YDR497C_M9_misf_G5 [endoplasmic reticulum] → 8 Ubiquitin [cytoplasm] + YDR497C_M9_misf_G6 [cytoplasm] | several | - | - | -
YDR497C_ERAD7A_sec_Dsk2p_Rad23p_Png1p_Uba1p_complex: YDR497C M9 ERAD sec Dsk2p Rad23p Png1p Uba1p complex | YDR497C_M9_misf_G6 [cytoplasm] → 2 N-acetyl-alpha-D-glucosamine 1-phosphate [cytoplasm] + 7 D-mannose [endoplasmic reticulum] + YDR497C_misfolding [cytoplasm] | several | - | - | -
YDR497C_COPII_ERGL_sec_Sec13p_Sec31p_Sec16p_Sed4p_Sec5p_Sec17p_complex: YDR497C_M8_COPII_common_ERGLA_Sec12p_Sar1p_Sec23p_Sec24p_Erv29p COPII formation | YDR497C_M8_COP_coated [endoplasmic reticulum] → YDR497C_M8_COP_coated [cytoplasm] | several | - | - | -
YDR497C_COPII_ERGL_sec_Ypt1p_Uso1p_bug1p_Bet3p_Bet5p_Trs20p_Trs23p_Trs31p_Trs33p_complex: YDR497C_M8_COPII_common_ERGLA_Ypt1p_Uso1p_bug1p_Bet3p_Bet5p_Trs20p_Trs23p_Trs31p_Trs33p COPII fusion | H2O [cytoplasm] + GTP [cytoplasm] + YDR497C_M8_COP_coated [cytoplasm] → H+ [cytoplasm] + phosphate [cytoplasm] + GDP [cytoplasm] + YDR497C_M8 [Golgi] | several | - | - | -
YDR497C_LDSV_sec_Arf1p_Sec3p_Sec5p_Sec6p_Sec8p_Sec10p_Sec15p_Exo70p_Exo84p_Sec4p_Chc1p_Clc1p_complex: YDR497C M8 GNG G4 mature LDSV Arf1p Sec3p Sec5p Sec6p Sec8p Sec10p Sec15p Exo70p Exo84p Sec4p Chc1p Clc1p | H2O [cytoplasm] + GTP [cytoplasm] + YDR497C_M8_GNG_G4_mature [Golgi] → H+ [cytoplasm] + phosphate [cytoplasm] + GDP [cytoplasm] + YDR497C_folding [cell envelope] | several | - | - | -
r_1177_1_complex_formation | YDR497C_folding [cell envelope] → r_1177_1_complex [cytoplasm] | several | - | - | -
YDR503C_co_translation_TC_sec_SPC_complex: YDR503C Signal peptidase | H2O [cytoplasm] + YDR503C_translocate_3 [cytoplasm] → YDR503C [endoplasmic reticulum] + YDR503C_sp [endoplasmic reticulum] | several | - | - | -
YDR503C_export_sp_to_c: YDR503C_export sp to cytosol | YDR503C_sp [endoplasmic reticulum] → YDR503C_sp [cytoplasm] | several | - | - | -
YDR503C_ERADL_sec_Sbh1p_Sss1p_Ssh1p_Cdc48p_Ubx2p_Ufd1p_Npl4p_complex: YDR503C_Survaliancecplx formation of misfoled protein_Yos9p_Hrd1p_Hrd3p | 8 Ubiquitin_for_Transfer [cytoplasm] + YDR503C_misf_G5 [endoplasmic reticulum] → 8 Ubiquitin [cytoplasm] + YDR503C_misf_G6 [cytoplasm] | several | - | - | -
YDR503C_COPII_ERGL_sec_Sec13p_Sec31p_Sec16p_Sed4p_Sec5p_Sec17p_complex: YDR503C_COPII_common_ERGLA_Sec12p_Sar1p_Sec23p_Sec24p_Erv29p COPII formation | YDR503C_COP_coated [endoplasmic reticulum] → YDR503C_COP_coated [cytoplasm] | several | - | - | -
YDR503C_COPII_ERGL_sec_Ypt1p_Uso1p_bug1p_Bet3p_Bet5p_Trs20p_Trs23p_Trs31p_Trs33p_complex: YDR503C_COPII_common_ERGLA_Ypt1p_Uso1p_bug1p_Bet3p_Bet5p_Trs20p_Trs23p_Trs31p_Trs33p COPII fusion | H2O [cytoplasm] + GTP [cytoplasm] + YDR503C_COP_coated [cytoplasm] → H+ [cytoplasm] + phosphate [cytoplasm] + GDP [cytoplasm] + YDR503C [Golgi] | several | - | - | -
YDR503C_LDSV_sec_Arf1p_Sec3p_Sec5p_Sec6p_Sec8p_Sec10p_Sec15p_Exo70p_Exo84p_Sec4p_Chc1p_Clc1p_complex: YDR503C mature LDSV Arf1p Sec3p Sec5p Sec6p Sec8p Sec10p Sec15p Exo70p Exo84p Sec4p Chc1p Clc1p | H2O [cytoplasm] + GTP [cytoplasm] + YDR503C_mature [Golgi] → H+ [cytoplasm] + phosphate [cytoplasm] + GDP [cytoplasm] + YDR503C_folding [cell envelope] | several | - | - | -
r_2360_complex_formation | YDR503C_folding [cell envelope] → r_2360_complex [cytoplasm] | several | - | - | -
r_2361_complex_formation | YDR503C_folding [cell envelope] → r_2361_complex [cytoplasm] | several | - | - | -
r_2362_complex_formation | YDR503C_folding [cell envelope] → r_2362_complex [cytoplasm] | several | - | - | -
r_2363_complex_formation | YDR503C_folding [cell envelope] → r_2363_complex [cytoplasm] | several | - | - | -
r_2364_complex_formation | YDR503C_folding [cell envelope] → r_2364_complex [cytoplasm] | several | - | - | -
r_2365_complex_formation | YDR503C_folding [cell envelope] → r_2365_complex [cytoplasm] | several | - | - | -
r_2366_complex_formation | YDR503C_folding [cell envelope] → r_2366_complex [cytoplasm] | several | - | - | -
r_2367_complex_formation | YDR503C_folding [cell envelope] → r_2367_complex [cytoplasm] | several | - | - | -